Cardiolipin Biosynthesis CL(18:1(9Z)/22:5(4Z,7Z,10Z,13Z,16Z)/22:6(4Z,7Z,10Z,13Z,16Z,19Z)/22:6(4Z,7Z,10Z,13Z,16Z,19Z)) (SMP0071095, PW072111)

Organism: Mus musculus
Category: Metabolic
Propagated by homology from PW030076

Summary:
Cardiolipin (CL) is an important component of the inner mitochondrial membrane where it constitutes about 20% of the total lipid composition. It is essential for the optimal function of numerous enzymes that are involved in mitochondrial energy metabolism (Wikipedia). Cardiolipin biosynthesis occurs mainly in the mitochondria, but there also exists an alternative synthesis route for CDP-diacylglycerol that takes place in the endoplasmic reticulum. This second route may supplement this pathway. All membrane-localized enzymes are coloured dark green in the image. First, dihydroxyacetone phosphate (or glycerone phosphate) from glycolysis is used by the cytosolic enzyme glycerol-3-phosphate dehydrogenase [NAD(+)] to synthesize sn-glycerol 3-phosphate. Second, the mitochondrial outer membrane enzyme glycerol-3-phosphate acyltransferase esterifies an acyl-group to the sn-1 position of sn-glycerol 3-phosphate to form 1-acyl-sn-glycerol 3-phosphate (lysophosphatidic acid or LPA). Third, the enzyme 1-acyl-sn-glycerol-3-phosphate acyltransferase converts LPA into phosphatidic acid (PA or 1,2-diacyl-sn-glycerol 3-phosphate) by esterifying an acyl-group to the sn-2 position of the glycerol backbone. PA is then transferred to the inner mitochondrial membrane to continue cardiolipin synthesis. Fourth, magnesium-dependent phosphatidate cytidylyltransferase catalyzes the conversion of PA into CDP-diacylglycerol. Fifth, CDP-diacylglycerol--glycerol-3-phosphate 3-phosphatidyltransferase synthesizes phosphatidylglycerophosphate (PGP). Sixth, phosphatidylglycerophosphatase and protein-tyrosine phosphatase dephosphorylates PGP to form phosphatidylglycerol (PG). Last, cardiolipin synthase catalyzes the synthesis of cardiolipin by transferring a phosphatidyl group from a second CDP-diacylglycerol to PG. It requires a divalent metal cation cofactor.

Steps:
1. NADH + Dihydroxyacetone phosphate + Hydrogen Ion => NAD + Glycerol 3-phosphate; catalysed by Glycerol-3-phosphate dehydrogenase [NAD(+)], cytoplasmic (Gpd1)
2. Oleoyl-CoA + Glycerol 3-phosphate => Coenzyme A + LPA(18:1(9Z)/0:0); catalysed by Glycerol-3-phosphate acyltransferase 1, mitochondrial (Gpam)
3. Osbondoyl-CoA + LPA(18:1(9Z)/0:0) => Coenzyme A + PA(18:1(9Z)/22:5(4Z,7Z,10Z,13Z,16Z)); catalysed by 1-acyl-sn-glycerol-3-phosphate acyltransferase epsilon (Agpat5)
4. Transport: PA(18:1(9Z)/22:5(4Z,7Z,10Z,13Z,16Z)) [Mitochondrial Outer Membrane] => PA(18:1(9Z)/22:5(4Z,7Z,10Z,13Z,16Z)) [Mitochondrial Inner Membrane]
5. Cytidine triphosphate + PA(18:1(9Z)/22:5(4Z,7Z,10Z,13Z,16Z)) => CDP-DG(18:1(9Z)/22:5(4Z,7Z,10Z,13Z,16Z)) + Pyrophosphate; catalysed by Phosphatidate cytidylyltransferase 2 (Cds2); EC 2.7.7.41
6. CDP-DG(18:1(9Z)/22:5(4Z,7Z,10Z,13Z,16Z)) + Glycerol 3-phosphate => Cytidine monophosphate + PGP(18:1(9Z)/22:5(4Z,7Z,10Z,13Z,16Z)); catalysed by CDP-diacylglycerol--glycerol-3-phosphate 3-phosphatidyltransferase, mitochondrial (Pgs1); EC 2.7.8.5
7. Water + PGP(18:1(9Z)/22:5(4Z,7Z,10Z,13Z,16Z)) => PG(18:1(9Z)/22:5(4Z,7Z,10Z,13Z,16Z)) + Phosphate; catalysed by Phosphatidylglycerophosphatase and protein-tyrosine phosphatase 1 (Ptpmt1)
8. PG(18:1(9Z)/22:5(4Z,7Z,10Z,13Z,16Z)) + CDP-DG(22:6(4Z,7Z,10Z,13Z,16Z,19Z)/22:6(4Z,7Z,10Z,13Z,16Z,19Z)) => Cytidine monophosphate + CL(18:1(9Z)/22:5(4Z,7Z,10Z,13Z,16Z)/22:6(4Z,7Z,10Z,13Z,16Z,19Z)/22:6(4Z,7Z,10Z,13Z,16Z,19Z)); catalysed by Cardiolipin synthase (CMP-forming) (Crls1)

Linked pathways:
Glycolysis via Dihydroxyacetone phosphate

Proteins:
Glycerol-3-phosphate acyltransferase 1, mitochondrial (Gpam, Q61586); Phosphatidylglycerophosphatase and protein-tyrosine phosphatase 1 (Ptpmt1, Q66GT5); CDP-diacylglycerol--glycerol-3-phosphate 3-phosphatidyltransferase, mitochondrial (Pgs1, Q8BHF7); Phosphatidate cytidylyltransferase 2 (Cds2, Q99L43); 1-acyl-sn-glycerol-3-phosphate acyltransferase epsilon (Agpat5, Q9D1E8); Cardiolipin synthase (CMP-forming) (Crls1, Q80ZM8); Glycerol-3-phosphate dehydrogenase [NAD(+)], cytoplasmic (Gpd1, P13707)

Metabolites:
CDP-DG(18:1(9Z)/22:5(4Z,7Z,10Z,13Z,16Z)); CDP-DG(22:6(4Z,7Z,10Z,13Z,16Z,19Z)/22:6(4Z,7Z,10Z,13Z,16Z,19Z)); CL(18:1(9Z)/22:5(4Z,7Z,10Z,13Z,16Z)/22:6(4Z,7Z,10Z,13Z,16Z,19Z)/22:6(4Z,7Z,10Z,13Z,16Z,19Z)); Coenzyme A; Cytidine monophosphate; Cytidine triphosphate; Dihydroxyacetone phosphate; Glycerol 3-phosphate; Hydrogen Ion; LPA(18:1(9Z)/0:0); NAD; NADH; Oleoyl-CoA; Osbondoyl-CoA; PA(18:1(9Z)/22:5(4Z,7Z,10Z,13Z,16Z)); PG(18:1(9Z)/22:5(4Z,7Z,10Z,13Z,16Z)); PGP(18:1(9Z)/22:5(4Z,7Z,10Z,13Z,16Z)); Phosphate; Pyrophosphate; Water

References:
PMID 22409430